One subsystem of SRR9220652.asm1 (Gibbons-Lab/2021_microbiome_course_data), a genome-scale metabolic model of an organism or community that the file does not name: 40 reactions and 26 genes.
The model file names no subsystems; reactions are grouped by the subsystem or pathway that their identifiers have in BiGG, VMH, KEGG or MetaCyc, so a group may be only a fragment of its pathway.

1. 3-hydroxyacyl-[acyl-carrier-protein] dehydratase (n-C8:0), EC 2.3.1.-, 2.3.1.85, 2.3.1.86, 4.2.1.58, 4.2.1.59, 4.2.1.61
   (R)-3-Hydroxyoctanoyl-[acyl-carrier protein] → H2O + Trans-Oct-2-enoyl-[acyl-carrier protein]  (cytosol)
   Genes: k141_136_40

2. Enoyl-[acyl-carrier-protein] reductase (NADH) (n-C8:0), EC 2.3.1.-
   H+ + Nicotinamide adenine dinucleotide - reduced + Trans-Oct-2-enoyl-[acyl-carrier protein] → Nicotinamide adenine dinucleotide + Octanoyl-ACP (n-C8:0ACP)  (cytosol)
   Genes: k141_95_7

3. Fatty-acyl-ACP hydrolase, EC 3.1.2.21
   H2O + Octanoyl-ACP (n-C8:0ACP) → Acyl carrier protein + H+ + Octanoate (n-C8:0)  (cytosol)

4. Acyl-[acyl-carrier-protein] synthetase  (n-C14:1), EC 6.2.1.20
   Acyl carrier protein + ATP + Tetradecenoate (n-C14:1) → AMP + Diphosphate + Cis-tetradec-7-enoyl-[acyl-carrier protein] (n-C14:1)  (cytosol)
   Genes: k141_158_34

5. Fatty-acyl-ACP hydrolase, EC 3.1.2.14
   H2O + Cis-tetradec-7-enoyl-[acyl-carrier protein] (n-C14:1) → Acyl carrier protein + H+ + Tetradecenoate (n-C14:1)  (cytosol)
   Genes: k141_61_130

6. Acyl-[acyl-carrier-protein] synthetase  (n-C16:1)
   Acyl carrier protein + ATP + Hexadecenoate (n-C16:1) → AMP + Cis-hexadec-9-enoyl-[acyl-carrier protein] (n-C16:1) + Diphosphate  (cytosol)
   Genes: k141_158_34

7. Fatty-acyl-ACP hydrolase, EC 3.1.2.14
   H2O + Cis-hexadec-9-enoyl-[acyl-carrier protein] (n-C16:1) → Acyl carrier protein + H+ + Hexadecenoate (n-C16:1)  (cytosol)
   Genes: k141_61_130

8. Acyl-[acyl-carrier-protein] synthetase  (n-C12:0), EC 6.2.1.
   Acyl carrier protein + ATP + Dodecanoate (n-C12:0) → AMP + Dodecanoyl-ACP (n-C12:0ACP) + Diphosphate  (cytosol)
   Genes: k141_158_34

9. Fatty-acyl-ACP hydrolase, EC 3.1.2.21
   Dodecanoyl-ACP (n-C12:0ACP) + H2O → Acyl carrier protein + Dodecanoate (n-C12:0) + H+  (cytosol)
   Genes: k141_61_130

10. Acyl-[acyl-carrier-protein] synthetase  (n-C8:0), EC 6.2.1.
   Acyl carrier protein + ATP + Octanoate (n-C8:0) → AMP + Octanoyl-ACP (n-C8:0ACP) + Diphosphate  (cytosol)
   Genes: k141_158_34

11. Enoyl-[acyl-carrier-protein] reductase (NADPH) (n-C8:0), EC 2.3.1.86
   H+ + Nicotinamide adenine dinucleotide phosphate - reduced + Trans-Oct-2-enoyl-[acyl-carrier protein] → Nicotinamide adenine dinucleotide phosphate + Octanoyl-ACP (n-C8:0ACP)  (cytosol)
   Genes: k141_95_7

12. D-alanine-D-alanine ligase (reversible), EC 6.3.2.4
   2 D-Alanine + ATP ⇌ ADP + D-Alanyl-D-alanine + H+ + Phosphate  (cytosol)
   Genes: k141_110_11

13. UDP-N-acetylmuramoyl-L-alanyl-D-glutamyl-meso-2,6-diaminopimeloyl-D-alanyl-D-alanine synthetase, EC 6.3.2.10
   D-Alanyl-D-alanine + ATP + UDP-N-acetylmuramoyl-L-alanyl-D-gamma-glutamyl-meso-2,6-diaminopimelate → ADP + H+ + Phosphate + UDP-N-acetylmuramoyl-L-alanyl-D-glutamyl-meso-2,6-diaminopimeloyl-D-alanyl-D-alanine  (cytosol)
   Genes: k141_110_10

14. Phospho-N-acetylmuramoyl-pentapeptide-transferase (meso-2,6-diaminopimelate), EC 2.7.8.13
   Undecaprenyl phosphate + UDP-N-acetylmuramoyl-L-alanyl-D-glutamyl-meso-2,6-diaminopimeloyl-D-alanyl-D-alanine → Undecaprenyl-diphospho-N-acetylmuramoyl-L-alanyl-D-glutamyl-meso-2,6-diaminopimeloyl-D-alanyl-D-alanine + UMP  (cytosol)
   Genes: k141_162_47

15. UDP-N-acetylglucosamine-N-acetylmuramyl-(pentapeptide)pyrophosphoryl-undecaprenol N-acetylglucosamine transferase, EC 2.4.1.227
   UDP-N-acetyl-D-glucosamine + Undecaprenyl-diphospho-N-acetylmuramoyl-L-alanyl-D-glutamyl-meso-2,6-diaminopimeloyl-D-alanyl-D-alanine → H+ + Undecaprenyl-diphospho-N-acetylmuramoyl-(N-acetylglucosamine)-L-ala-D-glu-meso-2,6-diaminopimeloyl-D-ala-D-ala + UDP  (cytosol)
   Genes: k141_162_49

16. Fatty-acid-CoA thioesterase (dodecanoate), EC 3.1.2.2
   Dodecanoyl-CoA (n-C12:0CoA) + H2O → Coenzyme A + Dodecanoate (n-C12:0) + H+  (cytosol)

17. Fatty-acid-CoA thioesterase (tetradecanoate), EC 3.1.2.2
   H2O + Tetradecanoyl-CoA (n-C14:0CoA) → Coenzyme A + H+ + Tetradecanoate (n-C14:0)  (cytosol)

18. Fatty-acid-CoA thioesterase (hexadecanoate), EC 3.1.2.2, 3.1.2.22
   H2O + Palmitoyl-CoA (n-C16:0CoA) → Coenzyme A + H+ + Hexadecanoate (n-C16:0)  (cytosol)

19. Fatty-acid-CoA thioesterase (octadecanoate), EC 3.1.2.2
   H2O + Stearoyl-CoA (n-C18:0CoA) → Coenzyme A + H+ + Octadecanoate (n-C18:0)  (cytosol)

20. Fatty-acid-CoA thioesterase (octadecenoate)
   H2O + Octadecenoyl-CoA (n-C18:1CoA) → Coenzyme A + H+ + Octadecenoate (n-C18:1)  (cytosol)

21. Fatty-acid-CoA ligase (tetradecenoate transport via vectoral Co-A coupling)
   ATP [cytosol] + Coenzyme A [cytosol] + H+ [periplasm] + Tetradecenoate (n-C14:1) [periplasm] → AMP [cytosol] + H+ [cytosol] + Diphosphate [cytosol] + Tetradecenoyl-CoA (n-C14:1CoA) [cytosol]

22. Fatty-acid-CoA thioesterase (tetradecenoate)
   H2O + Tetradecenoyl-CoA (n-C14:1CoA) → Coenzyme A + H+ + Tetradecenoate (n-C14:1)  (cytosol)

23. Fatty-acid-CoA ligase (hexadecenoate transport via vectoral Co-A coupling)
   ATP [cytosol] + Coenzyme A [cytosol] + H+ [periplasm] + Hexadecenoate (n-C16:1) [periplasm] → AMP [cytosol] + H+ [cytosol] + Hexadecenoyl-CoA (n-C16:1CoA) [cytosol] + Diphosphate [cytosol]

24. Fatty-acid-CoA thioesterase (hexadecenoate)
   H2O + Hexadecenoyl-CoA (n-C16:1CoA) → Coenzyme A + H+ + Hexadecenoate (n-C16:1)  (cytosol)

25. Glucosamine-1-phosphate N-acetyltransferase, EC 2.3.1.157, 2.3.1.4
   Acetyl-CoA + D-Glucosamine 1-phosphate → N-Acetyl-D-glucosamine 1-phosphate + Coenzyme A + H+  (cytosol)
   Genes: k141_142_25

26. UDP-N-acetylglucosamine diphosphorylase, EC 2.7.7.23
   N-Acetyl-D-glucosamine 1-phosphate + H+ + UTP → Diphosphate + UDP-N-acetyl-D-glucosamine  (cytosol)
   Genes: k141_142_25

27. UDP-N-acetylglucosamine 1-carboxyvinyltransferase, EC 2.5.1.7
   Phosphoenolpyruvate + UDP-N-acetyl-D-glucosamine → Phosphate + UDP-N-acetyl-3-O-(1-carboxyvinyl)-D-glucosamine  (cytosol)
   Genes: k141_56_11 or k141_82_2

28. UDP-N-acetylenolpyruvoylglucosamine reductase, EC 1.3.1.98
   H+ + Nicotinamide adenine dinucleotide phosphate - reduced + UDP-N-acetyl-3-O-(1-carboxyvinyl)-D-glucosamine → Nicotinamide adenine dinucleotide phosphate + UDP-N-acetylmuramate  (cytosol)
   Genes: k141_92_13

29. UDP-N-acetylmuramoyl-L-alanine synthetase, EC 6.3.2.8
   L-Alanine + ATP + UDP-N-acetylmuramate → ADP + H+ + Phosphate + UDP-N-acetylmuramoyl-L-alanine  (cytosol)
   Genes: k141_149_42

30. UDP-N-acetylmuramoyl-L-alanyl-D-glutamate synthetase, EC 6.3.2.9
   ATP + D-Glutamate + UDP-N-acetylmuramoyl-L-alanine → ADP + H+ + Phosphate + UDP-N-acetylmuramoyl-L-alanyl-D-glutamate  (cytosol)
   Genes: k141_162_48

31. UDP-N-acetylmuramoyl-L-alanyl-D-glutamyl-meso-2,6-diaminopimelate synthetase, EC 6.3.2.13
   Meso-2,6-Diaminoheptanedioate + ATP + UDP-N-acetylmuramoyl-L-alanyl-D-glutamate → ADP + H+ + Phosphate + UDP-N-acetylmuramoyl-L-alanyl-D-gamma-glutamyl-meso-2,6-diaminopimelate  (cytosol)
   Genes: k141_110_10 or k141_162_48 or k141_31_43

32. UTP-glucose-1-phosphate uridylyltransferase (irreversible), EC 2.7.7.64, 2.7.7.9
   D-Glucose 1-phosphate + H+ + UTP → Diphosphate + UDPglucose  (cytosol)
   Genes: k141_106_27 or k141_68_17 or k141_82_35 or (k141_68_17 and k141_82_35)

33. Glutamine-fructose-6-phosphate transaminase, EC 2.6.1.16
   D-Fructose 6-phosphate + L-Glutamine → D-Glucosamine 6-phosphate + L-Glutamate  (cytosol)
   Genes: k141_109_13 or k141_133_2

34. Phosphoglucosamine mutase, EC 5.4.2.10
   D-Glucosamine 1-phosphate ⇌ D-Glucosamine 6-phosphate  (cytosol)
   Genes: k141_55_30 or k141_5_46

35. Glutamate racemase, EC 5.1.1.3
   D-Glutamate ⇌ L-Glutamate  (cytosol)
   Genes: k141_95_13

36. Myo-inositol 1-phosphatase, EC 3.1.3.25
   H2O + 1D-myo-Inositol 1-phosphate → Myo-Inositol + Phosphate  (cytosol)
   Genes: k141_40_50

37. Undecaprenyl-diphosphatase
   H2O + Undecaprenyl diphosphate → H+ + Phosphate + Undecaprenyl phosphate  (cytosol)
   Genes: k141_40_26 or k141_64_11

38. Undecaprenyl-diphosphatase (periplasm)
   H2O + Undecaprenyl diphosphate → H+ + Phosphate + Undecaprenyl phosphate  (extracellular space)
   Genes: k141_40_26

39. GDP-mannose phyrophosphatase, EC 3.6.1.-, 3.6.1.21
   GDP-D-mannose + H2O → GMP + 2 H+ + D-Mannose 1-phosphate  (cytosol)

40. Mannose-1-phosphate guanylyltransferase (GDP), EC 2.7.7.22
   GDP + H+ + D-Mannose 1-phosphate → GDP-D-mannose + Phosphate  (cytosol)
   Genes: k141_106_27

Genes: k141_136_40, k141_158_34, k141_110_11, k141_95_7, k141_61_130, k141_142_25, k141_106_27, k141_68_17, k141_82_35, k141_109_13, k141_133_2, k141_95_13, k141_40_50, k141_162_47, k141_55_30, k141_5_46, k141_110_10, k141_162_48, k141_31_43, k141_56_11, k141_82_2, k141_162_49, k141_149_42, k141_92_13, k141_40_26, k141_64_11

Subsystem: Cell Envelope Biosynthesis